One subsystem of 2015_09_22_model (marichards/methanococcus), a genome-scale metabolic model of an organism or community that the file does not name: 3 reactions and 1 gene.

reaction | equation | compartment | EC | gene rule | PMID
Propinol adenylate:CoA ligase (AMP-forming) | CoA + Propionyladenylate → AMP + Propionyl-CoA | cytosol | 6.2.1.1, 6.2.1.17 | mmp0148 | -
Propanoate:CoA ligase (ADP-forming) | CoA + ATP + Propionate ⇌ Phosphate + ADP + Propionyl-CoA | cytosol | 6.2.1.13 | mmp0148 | -
Propanoate:CoA ligase (AMP-forming) | PPi + Propionyladenylate → H+ + ATP + Propionate | cytosol | 6.2.1.1, 6.2.1.17 | mmp0148 | -

Subsystem: Protein Acetylation and Deacetylation in Bacteria